Burkholderia pseudomallei K96243 (ModelSEED/ProjectNotebooks): Reactions with no subsystem (part 3 of 3)
Organism: Burkholderia pseudomallei K96243
394 reactions and 293 genes.

- Glycerol-3-phosphate + Myristoyl-ACP → 1-tetradecanoyl-sn-glycerol 3-phosphate + ACP in the cytosol. glycerol-3-phosphate acyltransferase (C14:0) (EC 2.3.1.15), encoded by peg_4761 and peg_3180.
- Glycerol-3-phosphate + Palmitoyl-ACP → 1-hexadecanoyl-sn-glycerol 3-phosphate + ACP in the cytosol. glycerol-3-phosphate acyltransferase (C16:0) (EC 2.3.1.15), encoded by peg_4761 and peg_3180.
- Palmitoyl-ACP + 1-hexadecanoyl-sn-glycerol 3-phosphate → 1,2-dihexadecanoyl-sn-glycerol 3-phosphate + ACP in the cytosol. 1-hexadecanoyl-sn-glycerol 3-phosphate O-acyltransferase (n-C16:0) (EC 2.3.1.51), encoded by peg_4891.
- Palmitoyl-CoA + 1-hexadecanoyl-sn-glycerol 3-phosphate → CoA + 1,2-dihexadecanoyl-sn-glycerol 3-phosphate in the cytosol. palmitoyl-1-acylglycerol-3-phosphate O-acyltransferase (EC 2.3.1.51), encoded by peg_4891.
- Glycerol-3-phosphate + Palmitoyl-CoA → CoA + 1-hexadecanoyl-sn-glycerol 3-phosphate in the cytosol. palmitoyl-glycerol-3-phosphate O-acyltransferase (EC 2.3.1.15), encoded by peg_4761 and peg_3180.
- 2-hexadec-9-enoyl-sn-glycerol 3-phosphate + H2O ⇌ H+ + hexadecenoate + Glycerol-3-phosphate in the cytosol. Lysophospholipase L2 (2-acylglycerophosphotidate, n-C16:1) (EC 3.1.1.5), encoded by peg_4849 or peg_1209.
- H2O + 2-hexadecanoyl-sn-glycerol 3-phosphate ⇌ H+ + Glycerol-3-phosphate + Palmitate in the cytosol. Lysophospholipase L2 (2-acylglycerophosphotidate, n-C16:0) (EC 3.1.1.5), encoded by peg_4849 or peg_1209.
- 2-octadec-11-enoyl-sn-glycerol 3-phosphate + H2O ⇌ H+ + Glycerol-3-phosphate + octadecenoate in the cytosol. Lysophospholipase L2 (2-acylglycerophosphotidate, n-C18:1) (EC 3.1.1.5), encoded by peg_4849 or peg_1209.
- 2-octadecanoyl-sn-glycerol 3-phosphate + H2O ⇌ H+ + Glycerol-3-phosphate + ocdca in the cytosol. Lysophospholipase L2 (2-acylglycerophosphotidate, n-C18:0) (EC 3.1.1.5), encoded by peg_4849 or peg_1209.
- 2-tetradecanoyl-sn-glycerol 3-phosphate + H2O ⇌ Myristic acid + H+ + Glycerol-3-phosphate in the cytosol. Lysophospholipase L2 (2-acylglycerophosphotidate, n-C14:0) (EC 3.1.1.5), encoded by peg_4849 or peg_1209.
- 2-dodecanoyl-sn-glycerol 3-phosphate + H2O ⇌ H+ + Glycerol-3-phosphate + ddca in the cytosol. Lysophospholipase L2 (2-acylglycerophosphotidate, n-C12:0) (EC 3.1.1.5), encoded by peg_4849 or peg_1209.
- 2-tetradec-7-enoyl-sn-glycerol 3-phosphate + H2O ⇌ H+ + Glycerol-3-phosphate + tetradecenoate in the cytosol. Lysophospholipase L2 (2-acylglycerophosphotidate, n-C14:1) (EC 3.1.1.5), encoded by peg_4849 or peg_1209.
- 2-Acyl-sn-glycero-3-phosphoethanolamine tetradec-7-enoyl + H2O ⇌ H+ + tetradecenoate + Glycerophosphoethanolamine in the cytosol. Lysophospholipase L2 (2-acylglycerophosphoethanolamine, n-C14:1) (EC 3.1.1.5), encoded by peg_4849 or peg_1209.
- 2-Acyl-sn-glycero-3-phosphoethanolamine (n-C18:0) + H2O ⇌ H+ + Glycerophosphoethanolamine + ocdca_C18H35O2 in the cytosol. Lysophospholipase L2 (2-acylglycerophosphoethanolamine, n-C18:0), encoded by peg_4849 or peg_1209.
- 2-Acyl-sn-glycero-3-phosphoethanolamine dodecanoyl + H2O ⇌ H+ + Glycerophosphoethanolamine + ddca in the cytosol. Lysophospholipase L2 (2-acylglycerophosphoethanolamine, n-C12:0) (EC 3.1.1.5), encoded by peg_4849 or peg_1209.
- 2-Acyl-sn-glycero-3-phosphoethanolamine tetradecanoyl + H2O ⇌ Myristic acid + H+ + Glycerophosphoethanolamine in the cytosol. Lysophospholipase L2 (2-acylglycerophosphoethanolamine, n-C14:0) (EC 3.1.1.5), encoded by peg_4849 or peg_1209.
- 2-Acyl-sn-glycero-3-phosphoethanolamine (n-C16:0) + H2O ⇌ H+ + Glycerophosphoethanolamine + Palmitate in the cytosol. Lysophospholipase L2 (2-acylglycerophosphoethanolamine, n-C16:0) (EC 3.1.1.5), encoded by peg_4849 or peg_1209.
- 2-Acyl-sn-glycero-3-phosphoglycerol hexadecanoyl + H2O ⇌ H+ + Glycerophosphoglycerol + Palmitate in the cytosol. Lysophospholipase L2 (2-acylglycerophosphoglycerol, n-C16:0) (EC 3.1.1.5), encoded by peg_4849 or peg_1209.
- 1-Acyl-sn-glycero-3-phosphoglycerol hexadecanoyl + H2O ⇌ H+ + Glycerophosphoglycerol + Palmitate in the cytosol. Lysophospholipase L1 (2-acylglycerophosphoglycerol, n-C16:0) (periplasm) (EC 3.1.1.5), encoded by peg_4849 or peg_1209.
- 1-Acyl-sn-glycero-3-phosphoethanolamine hexadecanoyl + H2O ⇌ H+ + Glycerophosphoethanolamine + Palmitate in the cytosol. Lysophospholipase L1 (2-acylglycerophosphoethanolamine, n-C16:0) (periplasm) (EC 3.1.1.5), encoded by peg_4849 or peg_1209.
- 2-Acyl-sn-glycero-3-phosphoethanolamine (n-C18:0) + H2O ⇌ H+ + ocdca + Glycerophosphoethanolamine in the cytosol. Lysophospholipase L2 (2-acylglycerophosphoethanolamine, n-C18:0) (EC 3.1.1.5), encoded by peg_4849 or peg_1209.
- 2-Acyl-sn-glycero-3-phosphoethanolamine hexadec-9-enoyl + H2O ⇌ H+ + hexadecenoate + Glycerophosphoethanolamine in the cytosol. Lysophospholipase L2 (2-acylglycerophosphoethanolamine, n-C16:1) (EC 3.1.1.5), encoded by peg_4849 or peg_1209.
- 2-Acyl-sn-glycero-3-phosphoethanolamine octadec-11-enoyl + H2O ⇌ H+ + Glycerophosphoethanolamine + octadecenoate in the cytosol. Lysophospholipase L2 (2-acylglycerophosphoethanolamine, n-C18:1) (EC 3.1.1.5), encoded by peg_4849 or peg_1209.
- 1-Acyl-sn-glycero-3-phosphoethanolamine tetradec-7-enoyl + H2O ⇌ H+ + tetradecenoate + Glycerophosphoethanolamine in the cytosol. Lysophospholipase L1 (2-acylglycerophosphoethanolamine, n-C14:1) (periplasm) (EC 3.1.1.5), encoded by peg_4849 or peg_1209.
- 1-Acyl-sn-glycero-3-phosphoethanolamine tetradecanoyl + H2O ⇌ Myristic acid + H+ + Glycerophosphoethanolamine in the cytosol. Lysophospholipase L1 (2-acylglycerophosphoethanolamine, n-C14:0) (periplasm) (EC 3.1.1.5), encoded by peg_4849 or peg_1209.
- 1-Acyl-sn-glycero-3-phosphoethanolamine hexadec-9-enoyl + H2O ⇌ H+ + hexadecenoate + Glycerophosphoethanolamine in the cytosol. Lysophospholipase L1 (2-acylglycerophosphoethanolamine, n-C16:1) (periplasm) (EC 3.1.1.5), encoded by peg_4849 or peg_1209.
- 1-Acyl-sn-glycero-3-phosphoethanolamine dodecanoyl + H2O ⇌ H+ + Glycerophosphoethanolamine + ddca in the cytosol. Lysophospholipase L1 (2-acylglycerophosphoethanolamine, n-C12:0) (periplasm) (EC 3.1.1.5), encoded by peg_4849 or peg_1209.
- L-2-Lysophosphatidylethanolamine + H2O ⇌ H+ + Glycerophosphoethanolamine + octadecenoate in the cytosol. Lysophospholipase L1 (2-acylglycerophosphoethanolamine, n-C18:1) (periplasm) (EC 3.1.1.5), encoded by peg_4849 or peg_1209.
- H+ + CoA + ATP + octadecenoate → Octadecenoyl-CoA + AMP + PPi in the cytosol. fatty-acid--CoA ligase (octadecenoate), encoded by peg_2163 or peg_4766 or peg_1256 or peg_2169 or peg_3178 or peg_5652 or peg_724 or peg_4020 or peg_5297 or peg_5260 or peg_727 or peg_2547 or peg_2569 or peg_1549.
- 2-Acyl-sn-glycero-3-phosphoglycerol octadec-11-enoyl + H2O ⇌ H+ + Glycerophosphoglycerol + octadecenoate in the cytosol. Lysophospholipase L2 (2-acylglycerophosphoglycerol, n-C18:1) (EC 3.1.1.5), encoded by peg_4849 or peg_1209.
- H2O + 2-Acyl-sn-glycero-3-phosphoglycerol octadecanoyl ⇌ H+ + Glycerophosphoglycerol + ocdca_C18H35O2 in the cytosol. Lysophospholipase L2 (2-acylglycerophosphoglycerol, n-C18:0), encoded by peg_4849 or peg_1209.
- 1-Acyl-sn-glycero-3-phosphoglycerol octadecanoyl + H2O ⇌ H+ + Glycerophosphoglycerol + ocdca_C18H35O2 in the cytosol. Lysophospholipase L1 (2-acylglycerophosphoglycerol, n-C18:0) (periplasm), encoded by peg_4849 or peg_1209.
- H2O + 2-Acyl-sn-glycero-3-phosphoglycerol octadecanoyl ⇌ H+ + ocdca + Glycerophosphoglycerol in the cytosol. Lysophospholipase L2 (2-acylglycerophosphoglycerol, n-C18:0) (EC 3.1.1.5), encoded by peg_4849 or peg_1209.
- 1-Acyl-sn-glycero-3-phosphoglycerol octadecanoyl + H2O ⇌ H+ + ocdca + Glycerophosphoglycerol in the cytosol. Lysophospholipase L1 (2-acylglycerophosphoglycerol, n-C18:0) (periplasm) (EC 3.1.1.5), encoded by peg_4849 or peg_1209.
- 2-Acyl-sn-glycero-3-phosphoglycerol hexadec-9-enoyl + H2O ⇌ H+ + hexadecenoate + Glycerophosphoglycerol in the cytosol. Lysophospholipase L2 (2-acylglycerophosphoglycerol, n-C16:1) (EC 3.1.1.5), encoded by peg_4849 or peg_1209.
- 2-Acyl-sn-glycero-3-phosphoglycerol dodecanoyl + H2O ⇌ H+ + ddca + Glycerophosphoglycerol in the cytosol. Lysophospholipase L2 (2-acylglycerophosphoglycerol, n-C12:0) (EC 3.1.1.5), encoded by peg_4849 or peg_1209.
- 1-Acyl-sn-glycero-3-phosphoglycerol dodecanoyl + H2O ⇌ H+ + ddca + Glycerophosphoglycerol in the cytosol. Lysophospholipase L1 (2-acylglycerophosphoglycerol, n-C12:0) (periplasm) (EC 3.1.1.5), encoded by peg_4849 or peg_1209.
- 2-Acyl-sn-glycero-3-phosphoglycerol tetradec-7-enoyl + H2O ⇌ H+ + tetradecenoate + Glycerophosphoglycerol in the cytosol. Lysophospholipase L2 (2-acylglycerophosphoglycerol, n-C14:1) (EC 3.1.1.5), encoded by peg_4849 or peg_1209.
- 2-Acyl-sn-glycero-3-phosphoglycerol tetradecanoyl + H2O ⇌ Myristic acid + H+ + Glycerophosphoglycerol in the cytosol. Lysophospholipase L2 (2-acylglycerophosphoglycerol, n-C14:0) (EC 3.1.1.5), encoded by peg_4849 or peg_1209.
- 1-Acyl-sn-glycero-3-phosphoglycerol octadec-11-enoyl + H2O ⇌ H+ + Glycerophosphoglycerol + octadecenoate in the cytosol. Lysophospholipase L1 (2-acylglycerophosphoglycerol, n-C18:1) (periplasm) (EC 3.1.1.5), encoded by peg_4849 or peg_1209.
- H2O + 1-Acyl-sn-glycero-3-phosphoglycerol tetradec-7-enoyl ⇌ H+ + tetradecenoate + Glycerophosphoglycerol in the cytosol. Lysophospholipase L1 (2-acylglycerophosphoglycerol, n-C14:1) (periplasm) (EC 3.1.1.5), encoded by peg_4849 or peg_1209.
- H2O + 1-Acyl-sn-glycero-3-phosphoglycerol tetradecanoyl ⇌ Myristic acid + H+ + Glycerophosphoglycerol in the cytosol. Lysophospholipase L1 (2-acylglycerophosphoglycerol, n-C14:0) (periplasm) (EC 3.1.1.5), encoded by peg_4849 or peg_1209.
- 1-Acyl-sn-glycero-3-phosphoglycerol hexadec-9-enoyl + H2O ⇌ H+ + hexadecenoate + Glycerophosphoglycerol in the cytosol. Lysophospholipase L1 (2-acylglycerophosphoglycerol, n-C16:1) (periplasm) (EC 3.1.1.5), encoded by peg_4849 or peg_1209.
- H+ + CoA + hexadecenoate + ATP → AMP + Hexadecenoyl-CoA + PPi in the cytosol. fatty-acid--CoA ligase (hexadecenoate), peroxisomal, encoded by peg_2163 or peg_4766 or peg_1256 or peg_2169 or peg_3178 or peg_5652 or peg_724 or peg_4020 or peg_5297 or peg_5260 or peg_727 or peg_2547 or peg_2569 or peg_1549.
- CDP-1,2-dihexadecanoylglycerol + L-Serine → H+ + phosphatidylserine dihexadecanoyl + CMP in the cytosol. Phosphatidylserine syntase (n-C16:0) (EC 2.7.8.8), encoded by peg_3550.
- 2 H+ + phosphatidylserine dihexadecanoyl ⇌ CO2 + phosphatidylethanolamine dihexadecanoyl in the cytosol. Phosphatidylserine decarboxylase (n-C16:0) (EC 4.1.1.65), encoded by peg_2081 or peg_3549.
- H+ + L-2-Lysophosphatidylethanolamine + H2O → Glycerophosphoethanolamine + ocdca_C18H35O2 in the cytosol. Lysophospholipase L1 (2-acylglycerophosphoethanolamine, n-C18:0) (periplasm), encoded by peg_4849 or peg_1209.
- FADH2 + Ubiquinone-8 → FAD + Ubiquinol-8 in the cytosol. succinate dehyrdogenase, encoded by peg_1767 and peg_1766 and peg_1769 and peg_1768.
- Anteisopentadecanoyllipoteichoic acid (n=24), linked, unsubstituted + 24 UDP-N-acetylglucosamine ⇌ 24 UDP + Anteisopentadecanoyllipoteichoic acid (n=24), linked, N-acetyl-D-glucosamine in the cytosol. anteisopentadecanoyl-lipoteichoic acid synthesis (n=24), linked, N-acetylglucosamine substituted (EC 2.7.8.-), encoded by peg_5000 and peg_4998.
- Isopentadecanoyllipoteichoic acid (n=24), linked, unsubstituted + 24 UDP-N-acetylglucosamine ⇌ 24 UDP + Isopentadecanoyllipoteichoic acid (n=24), linked, N-acetyl-D-glucosamine in the cytosol. isopentadecanoyl-lipoteichoic acid synthesis (n=24), linked, N-acetylglucosamine substituted (EC 2.7.8.-), encoded by peg_5000 and peg_4998.
- Isotetradecanoyllipoteichoic acid (n=24), linked, unsubstituted + 24 UDP-N-acetylglucosamine ⇌ Isotetradecanoyllipoteichoic acid (n=24), linked, N-acetyl-D-glucosamine + 24 UDP in the cytosol. isotetradecanoyl-lipoteichoic acid synthesis (n=24), linked, N-acetylglucosamine substituted (EC 2.7.8.-), encoded by peg_5000 and peg_4998.
- Anteisoheptadecanoyllipoteichoic acid (n=24), linked, unsubstituted + 24 UDP-N-acetylglucosamine ⇌ Anteisoheptadecanoyllipoteichoic acid (n=24), linked, N-acetyl-D-glucosamine + 24 UDP in the cytosol. anteisoheptadecanoyl-lipoteichoic acid synthesis (n=24), linked, N-acetylglucosamine substituted (EC 2.7.8.-), encoded by peg_5000 and peg_4998.
- 24 UDP-N-acetylglucosamine + Isoheptadecanoyllipoteichoic acid (n=24), linked, unsubstituted ⇌ Isoheptadecanoyllipoteichoic acid (n=24), linked, N-acetyl-D-glucosamine + 24 UDP in the cytosol. isoheptadecanoyl-lipoteichoic acid synthesis (n=24), linked, N-acetylglucosamine substituted (EC 2.7.8.-), encoded by peg_5000 and peg_4998.
- dATP + GMP ⇌ GDP + dADP in the cytosol. guanylate kinase (GMP:dATP), encoded by peg_4931 or peg_5058.
- Isohexadecanoyllipoteichoic acid (n=24), linked, unsubstituted + 24 UDP-N-acetylglucosamine ⇌ Isohexadecanoyllipoteichoic acid (n=24), linked, N-acetyl-D-glucosamine + 24 UDP in the cytosol. isohexadecanoyl-lipoteichoic acid synthesis (n=24), linked, N-acetylglucosamine substituted (EC 2.7.8.-), encoded by peg_5000 and peg_4998.
- flavin_mononucleotide reduced_C17H22N4O9P + Isethionate + O2 → FMN + Sulfite + H2O + Glycolaldehyde in the cytosol. FMNH2-dependent monooxygenase (EC 1.14.14.5), encoded by peg_3995.
- flavin_mononucleotide reduced_C17H22N4O9P + ethanesulfonate + O2 → FMN + Acetaldehyde + Sulfite + H2O in the cytosol. FMNH2-dependent monooxygenase (ethanesulfonate), encoded by peg_3995.
- flavin_mononucleotide reduced_C17H22N4O9P + butanesulfonate + O2 → FMN + Butanal + Sulfite + H2O in the cytosol. FMNH2-dependent monooxygenase (butanesulfonate) (EC 1.14.14.5), encoded by peg_3995.
- Stearoyllipoteichoic acid (n=24), linked, unsubstituted + 24 UDP-N-acetylglucosamine ⇌ 24 UDP + Stearoyllipoteichoic acid (n=24), linked, N-acetyl-D-glucosamine in the cytosol. stearoyl-lipoteichoic acid synthesis (n=24), linked, N-acetylglucosamine substituted (EC 2.7.8.-), encoded by peg_5000 and peg_4998.
- flavin_mononucleotide reduced_C17H22N4O9P + Sulfoacetate + O2 → FMN + Glyoxalate + Sulfite + H2O in the cytosol. FMNH2-dependent monooxygenase (sulfoacetate), encoded by peg_3995.
- 24 UDP-N-acetylglucosamine + Myristoyllipoteichoic acid (n=24), linked, unsubstituted ⇌ Myristoyllipoteichoic acid (n=24), linked, N-acetyl-D-glucosamine + 24 UDP in the cytosol. myristoyl-lipoteichoic acid synthesis (n=24), linked, N-acetylglucosamine substituted (EC 2.7.8.-), encoded by peg_5000 and peg_4998.
- Palmitoyllipoteichoic acid (n=24), linked, unsubstituted + 24 UDP-N-acetylglucosamine ⇌ Palmitoyllipoteichoic acid (n=24), linked, N-acetyl-D-glucosamine + 24 UDP in the cytosol. palmitoyl-lipoteichoic acid synthesis (n=24), linked, N-acetylglucosamine substituted (EC 2.7.8.-), encoded by peg_5000 and peg_4998.
- 3-Hydroxyisobutyrate + NAD ⇌ H+ + NADH + 3-Oxo-2-methylpropanoate in the cytosol. 3-Hydroxy-2-methylpropanoate:NAD+ oxidoreductase (EC 1.1.1.31), encoded by peg_3960 or peg_3037 or peg_848 or peg_3847 or peg_2767 or peg_2435 or peg_4076 or peg_2084.
- CoA + 3-Oxo-2-methylpropanoate + NAD ⇌ CO2 + NADH + Propionyl-CoA in the cytosol. 2-Methyl-3-oxopropanoate:NAD+ oxidoreductase (CoA-propanoylating) (EC 1.2.1.27), encoded by peg_263 or peg_847 or peg_5407.
- NAD + Dihydrolipoamide ⇌ H+ + NADH + Lipoamide in the cytosol. Dihydrolipoamide:NAD+ oxidoreductase (EC 1.8.1.4), encoded by peg_4235 or peg_3670 or peg_2316.
- Isopentenyldiphosphate + pendp → PPi + all-trans-Hexaprenyl diphosphate in the cytosol. PPTT (EC 2.5.1.-, 2.5.1.33), encoded by peg_5582 or peg_1812.
- Isopentenyldiphosphate + all-trans-Hexaprenyl diphosphate → PPi + all-trans-Heptaprenyl diphosphate in the cytosol. trans-hexaprenyltranstransferase (EC 2.5.1.-, 2.5.1.30), encoded by peg_5582 or peg_1812.
- Isopentenyldiphosphate + all-trans-Heptaprenyl diphosphate → PPi + Farnesylfarnesylgeraniol in the cytosol. rxn12008 (EC 2.5.1.-), encoded by peg_5582 or peg_1812.
- ATP + NH3 + Undecaprenyl-diphospho-N-acetylmuramoyl-(N-acetylglucosamine)-L-alanyl-D-glutamyl-L-lysyl-D-alanyl-D-alanine → H+ + Undecaprenyl-diphospho-N-acetylmuramoyl-(N-acetylglucosamine)-L-alanyl-D-glutaminyl-L-lysyl-D-alanyl-D-alanine + Phosphate + ADP in the cytosol. Undecaprenyl-diphospho-N-acetylmuramoyl-(N-acetylglucosamine)- (EC 6.3.1.2), encoded by peg_4263.
- Undecaprenyl-diphospho-N-acetylmuramoyl--N-acetylglucosamine-L-ala-D-glu-meso-2-6-diaminopimeloyl-D-ala-D-ala + ATP + NH3 → H+ + Undecaprenyl-diphospho-N-acetylmuramoyl-(N-acetylglucosamine)-L-alanyl-D-glutaminyl-meso-2,6-diaminopimeloyl-D-alanyl-D-alanine + Phosphate + ADP in the cytosol. Undecaprenyl-diphospho-N-acetylmuramoyl-(N-acetylglucosamine)- (EC 6.3.1.2), encoded by peg_4263.
- heptosyl-heptosyl-kdo2-lipidA + ATP ⇌ phospho-heptosyl-heptosyl-kdo2-lipidA + ADP in the cytosol. LPS heptose kinase I (LPS core synthesis), encoded by INITIAL.
- ADP-L-glycero-D-manno-heptose + phospho-heptosyl-heptosyl-kdo2-lipidA ⇌ heptosyl-phospho-heptosyl-heptosyl-kdo2-lipidA + ADP in the cytosol. heptosyltransferase III (LPS core synthesis), encoded by peg_3472.
- heptosyl-phospho-heptosyl-heptosyl-kdo2-lipidA + ATP ⇌ phospho-heptosyl-phospho-heptosyl-heptosyl-kdo2-lipidA + ADP in the cytosol. LPS heptose kinase II (LPS core synthesis), encoded by INITIAL.
- phospho-heptosyl-phospho-heptosyl-heptosyl-kdo2-lipidA + CMP-KDO ⇌ kdo-phospho-heptosyl-phospho-heptosyl-heptosyl-kdo2-lipidA + CMP in the cytosol. 3-deoxy-D-manno-octulosonic acid transferase III (LPS core biosynthesis), encoded by INITIAL.
- kdo-phospho-heptosyl-phospho-heptosyl-heptosyl-kdo2-lipidA + dTDP-rhamnose ⇌ dTDP + inner core oligosaccharide lipid A in the cytosol. rhamnosyltransferase I (LPS core biosynthesis), encoded by INITIAL.
- NAD + TTP ⇌ NADP + dTDP in the cytosol. NAD kinase (dTTP) (EC 2.7.1.23), encoded by peg_5542.
- UDP-glucose + inner core oligosaccharide lipid A ⇌ glucosyl-inner core oligosaccharide lipid A + UDP in the cytosol. glucosyltransferase I (LPS core synthesis), encoded by INITIAL.
- glucosyl-inner core oligosaccharide lipid A + UDP-glucose ⇌ UDP + galactosyl-glucosyl-inner core oligosaccharide lipid A in the cytosol. galactosyltransferase I (LPS core synthesis), encoded by INITIAL.
- UDP-glucose + galactosyl-glucosyl-inner core oligosaccharide lipid A ⇌ glucosyl-galactosyl-glucosyl-inner core oligosaccharide lipid A + UDP in the cytosol. glucosyltransferase II (LPS core synthesis), encoded by INITIAL.
- glucosyl-galactosyl-glucosyl-inner core oligosaccharide lipid A + UDP-glucose ⇌ glucosyl-glucosyl-galactosyl-glucosyl-inner core oligosaccharide lipid A + UDP in the cytosol. glucosyltransferase III (LPS core synthesis), encoded by INITIAL.
- glucosyl-glucosyl-galactosyl-glucosyl-inner core oligosaccharide lipid A + ADP-L-glycero-D-manno-heptose ⇌ core oligosaccharide lipid A + ADP in the cytosol. heptosyltransferase IV (LPS core synthesis), encoded by INITIAL.
- NADP + Protein dithiol ⇌ H+ + Protein disulfide + NADPH in the cytosol. NADPH:protein-disulfide oxidoreductase (EC 1.8.1.8), encoded by peg_5395.
- H+ + Malonyl-acyl-carrierprotein- + hexadecanoyl-acp → CO2 + 3-Oxooctodecanoyl-ACP + ACP in the cytosol. 3-Oxooctodecanoyl-ACP:malonyl-[acyl-carrier-protein] C-acyltransferase (decarboxylating) (EC 2.3.1.0), encoded by peg_5090 or peg_4760 or peg_4757 or peg_5092.
- H+ + 3-Oxooctodecanoyl-ACP + NADPH ⇌ NADP + 3-Hydroxyoctodecanoyl-ACP in the cytosol. 3-Hydroxyoctodecanoyl-ACP:NADP+ oxidoreductase (EC 1.1.1.0), encoded by peg_3202 or peg_4764.
- 3-Hydroxyoctodecanoyl-ACP ⇌ trans-Octodec-2-enoyl-ACP + H2O in the cytosol. trans-Octodec-2-enoyl-ACP hydro-lyase (EC 4.2.1.0), encoded by peg_4467.
- trans-Octodec-2-enoyl-ACP + H+ + NADH → NAD + Octodecanoyl-ACP in the cytosol. trans-Octodec-2-enoyl-ACP:NAD+ oxidoreductase (A-specific) (EC 1.3.1.0), encoded by peg_4442.
- H2O + 5-Hydroxyisourate → CO2 + (S)(+)-Allantoin_C4H6N4O3 in the cytosol. rxn04133, spontaneous (no gene).
- (S)(+)-Allantoin_C4H6N4O3 + H2O ⇌ H+ + Allantoate in the cytosol. Allantoin amidohydrolase (EC 3.5.2.5), encoded by peg_4707.
- H2O + 5-Hydroxyisourate → CO2 + (R)-Allantoin in the cytosol. rxn04132, spontaneous (no gene).
- H2CO3 + AIR + ATP → H+ + Phosphate + ADP + 5'-Phosphoribosyl-4-carboxy-5-aminoimidazole in the cytosol. NCAIR synthetase and NCAIR mutase, encoded by peg_3371 and peg_3372.
- ALCTT ⇌ 2-Oxo-3-hydroxyisovalerate in the cytosol. 2-Acetolactate methylmutase (EC 5.4.99.3), encoded by peg_729 or peg_3548.
- H+ + Tartrate → CO2 + Glycerate in the cytosol. (R,R)-Tartrate carboxy-lyase (EC 4.1.1.73), encoded by peg_440.
- O2 + 2 Isobutyryl-CoA → 2 H2O + 2 Methacrylyl-CoA in the cytosol. 2-Methylpropanoyl-CoA:oxygen 2,3-oxidoreductase (EC 1.3.99.2), encoded by peg_845.
- H+ + 2-C-methyl-D-erythritol2-4-cyclodiphosphate + NADH → NAD + 1-Hydroxy-2-methyl-2-butenyl 4-diphosphate + H2O in the cytosol. MECDPDH, encoded by peg_4365.
- Cyanate + H2O → Carbamate in the cytosol. carbamate hydro-lyase (EC 4.2.1.104), encoded by peg_5378.
- 0.6692 dGTP + 0.6684 dCTP + 0.884 dATP + 0.8807 TTP ⇌ 3.1023 PPi + DNA in the cytosol. DNA synthesis, encoded by peg_3421 or peg_3685 or peg_3466 or peg_2500 or peg_4485 or peg_3420 or peg_4350 or peg_4483 or peg_3080 or peg_5293 or peg_2808 or peg_1805 or peg_2823 or peg_2822 or peg_3744 or peg_4868 or peg_2824 or peg_5308.
- 0.5853 CTP + 0.9496 GTP + 0.6331 UTP + 0.7706 ATP ⇌ 2.9386 PPi + mRNA in the cytosol. mRNA synthesis, encoded by peg_4345 and peg_5523 and peg_5524 and peg_5398 and peg_3682 and peg_5147 and peg_2427 and peg_5020 and peg_2459 and peg_1804 and peg_2826.
- H+ + fa1 + CoA + ATP → fa1coa + AMP + PPi in the cytosol. FACOAL140(ISO) (EC 6.2.1.3), encoded by peg_2163 or peg_4766 or peg_1256 or peg_2169 or peg_3178 or peg_5652 or peg_724 or peg_4020 or peg_5297 or peg_5260 or peg_727 or peg_2547 or peg_2569 or peg_1549.
- H+ + CoA + fa4 + ATP → AMP + PPi + fa4coa in the cytosol. FACOAL150(anteiso) (EC 6.2.1.3), encoded by peg_2163 or peg_4766 or peg_1256 or peg_2169 or peg_3178 or peg_5652 or peg_724 or peg_4020 or peg_5297 or peg_5260 or peg_727 or peg_2547 or peg_2569 or peg_1549.
- H+ + CoA + fa3 + ATP → AMP + PPi + fa3coa in the cytosol. FACOAL150(ISO) (EC 6.2.1.3), encoded by peg_2163 or peg_4766 or peg_1256 or peg_2169 or peg_3178 or peg_5652 or peg_724 or peg_4020 or peg_5297 or peg_5260 or peg_727 or peg_2547 or peg_2569 or peg_1549.
- H+ + 2 NO + Quinol ⇌ H2O + Nitrous oxide + Chinone in the cytosol. Nitrous-oxide:(acceptor) oxidoreductase (NO-forming) (EC 1.7.99.7), encoded by peg_4326.
- NADH + Nitrous oxide → NAD + N2 + H2O in the cytosol. Nitrogen:(NAD) oxidoreductase (N2O-forming) (EC 1.7.99.6), encoded by peg_4639.
- fa6 + H+ + CoA + ATP → AMP + PPi + fa6coa in the cytosol. FACOAL160(ISO) (EC 6.2.1.3), encoded by peg_2163 or peg_4766 or peg_1256 or peg_2169 or peg_3178 or peg_5652 or peg_724 or peg_4020 or peg_5297 or peg_5260 or peg_727 or peg_2547 or peg_2569 or peg_1549.
- H+ + CoA + fa12 + ATP → AMP + PPi + fa12coa in the cytosol. FACOAL170(anteiso) (EC 6.2.1.3), encoded by peg_2163 or peg_4766 or peg_1256 or peg_2169 or peg_3178 or peg_5652 or peg_724 or peg_4020 or peg_5297 or peg_5260 or peg_727 or peg_2547 or peg_2569 or peg_1549.
- H+ + CoA + ATP + fa11 → AMP + PPi + fa11coa in the cytosol. FACOAL170(ISO) (EC 6.2.1.3), encoded by peg_2163 or peg_4766 or peg_1256 or peg_2169 or peg_3178 or peg_5652 or peg_724 or peg_4020 or peg_5297 or peg_5260 or peg_727 or peg_2547 or peg_2569 or peg_1549.
- DKDI + H2O → H+ + DKH in the cytosol. rxn03931 (EC 3.7.1.-), encoded by peg_3761.
- DKH + ATP ⇌ ADP + DKHP in the cytosol. ATP:5-dehydro-2-deoxy-D-gluconate 6-phosphotransferase, encoded by peg_3763 and peg_3760.
- GTP + Sulfate + ATP + H2O ⇌ Phosphate + PPi + GDP + APS in the cytosol. Sulfate adenyltransferase, encoded by peg_3356 and peg_3357.
- trdrd + APS → trdox + AMP + Sulfite in the cytosol. APSPTi (EC 1.8.4.10), encoded by peg_3355.
- H+ + NADH + (2E)-Tetradecenoyl-CoA → Myristoyl-CoA + NAD in the cytosol. acyl-CoA dehydrogenase (tetradecanoyl-CoA), encoded by peg_1255 or peg_2765.
- H+ + NADH + (2E)-Dodecenoyl-CoA → NAD + Lauroyl-CoA in the cytosol. acyl-CoA dehydrogenase (dodecanoyl-CoA), encoded by peg_1255 or peg_2765.
- H+ + NADH + (2E)-Decenoyl-CoA → Decanoyl-CoA + NAD in the cytosol. acyl-CoA dehydrogenase (decanoyl-CoA), encoded by peg_1255 or peg_2765.
- H+ + NADH + (2E)-Octenoyl-CoA → NAD + Octanoyl-CoA in the cytosol. acyl-CoA dehydrogenase (octanoyl-CoA), encoded by peg_1255 or peg_2765.
- gly-pro-L + H2O → Glycine + H+ + L-Proline in the cytosol. aminopeptidase, encoded by peg_4479 or peg_3362 or peg_4899 or peg_1292 or peg_4449.
- Precorrin 3A + 0.5 O2 ⇌ Precorrin 3B in the cytosol. Precorrin 3A + Oxygen <=> Precorrin 3B, encoded by peg_4791.
- hexanesulfonate + flavin_mononucleotide reduced_C17H22N4O9P + O2 → FMN + Sulfite + hexanal + H2O in the cytosol. FMN-dependent monooxygenase (hexanesulfonate), encoded by peg_3995.
- 4 H+ + 4 Cytochrome c2+ + O2 ⇌ 4 Cytochrome c3+ + 2 H2O in the cytosol. Ferrocytochrome-c:oxygen oxidoreductase (EC 1.7.2.1, 1.9.3.1), encoded by peg_2463 or peg_3187 or peg_51 or peg_2432 or peg_3188 or peg_2431.
- flavin_mononucleotide reduced_C17H22N4O9P + O2 + Taurine → FMN + Aminoacetaldehyde + Sulfite + H2O in the cytosol. FMN-dependent monooxygenase (taurine) (EC 1.14.14.5), encoded by peg_3995.
- H+ + NADH + (2E)-Hexadecenoyl-CoA → Palmitoyl-CoA + NAD in the cytosol. acyl-CoA dehydrogenase (hexadecanoyl-CoA), encoded by peg_1255 or peg_2765.
- H2O2 + trdrd → trdox + 2 H2O in the cytosol. hydrogen peroxide reductase (thioredoxin) (EC 1.11.1.-), encoded by peg_4349.
- H+ + Malonate → CO2 + Acetate in the cytosol. malonate decarboxylase (EC 4.1.1.88, 4.1.1.89), encoded by peg_3870 and peg_3871 and peg_3869 and peg_3865 and peg_3866 and peg_3867 and peg_3868.
- 1,3-Bisphospho-D-glycerate + H2O → 3-Phosphoglycerate + 2 H+ + Phosphate in the cytosol. 3-Phospho-D-glyceroyl phosphate phosphohydrolase (EC 3.6.1.7), encoded by peg_2265.
- H+ + AMP + Triphosphate ⇌ PPi + ADP in the cytosol. adenylate kinase (Inorganic triphosphate), encoded by peg_3203.
- 2 NO + 2 O2 + NADPH ⇌ H+ + NADP + 2 Nitrate in the cytosol. nitric oxide, NADPH2:oxygen oxidoreductase (EC 1.14.12.17), encoded by peg_5639.
- 2 H+ + Nitrate → Nitrite + H2O in the cytosol. rxn00574, spontaneous (no gene).
- NADH + 2 NO + 2 O2 ⇌ H+ + NAD + 2 Nitrate in the cytosol. nitric oxide, NAD(P)H2:oxygen oxidoreductase (EC 1.14.12.17), encoded by peg_5639.
- H+ + Reducedferredoxin + NADP ⇌ Oxidizedferredoxin + NADPH in the cytosol. Ferredoxin:NADP+ oxidoreductase (EC 1.18.1.2), encoded by peg_2385 or peg_4486.
- 2-Octaprenyl-6-methoxyphenol + O2 → 2-Octaprenyl-6-methoxy-1,4-benzoquinone + H2O in the cytosol. 2-octaprenyl-6-methoxyphenol hydroxylase, encoded by peg_5151.
- 2 2-Methylbutyryl-CoA + O2 → 2 Tiglyl-CoA + 2 H2O in the cytosol. (S)-2-methylbutanoyl-CoA:oxygen 2,3-oxidoreductase (EC 1.3.99.2), encoded by peg_1255 or peg_845 or peg_2765.
- H+ + L-2-Lysophosphatidylethanolamine + H2O → ocdca + Glycerophosphoethanolamine in the cytosol. Lysophospholipase L1 (2-acylglycerophosphoethanolamine, n-C18:0) (periplasm) (EC 3.1.1.5), encoded by peg_4849 or peg_1209.
- Carboxybiotin-carboxyl-carrier protein + Acetyl-CoA ⇌ Malonyl-CoA + Holo-[carboxylase] in the cytosol. Acetyl-CoA:carbon-dioxide ligase (ADP-forming) (EC 6.4.1.2), encoded by peg_1744 and peg_4506.
- H2CO3 + ATP + Holo-[carboxylase] ⇌ H+ + Carboxybiotin-carboxyl-carrier protein + Phosphate + ADP in the cytosol. biotin-carboxyl-carrier-protein:carbon-dioxide ligase (ADP-forming) (EC 6.3.4.14), encoded by peg_2993 and peg_5509 and peg_5508.